Lipopolysaccharide biosynthesis in Bacillus cereus VD214
Subsystem of AGORA2 Bacillus cereus VD214, a genome-scale metabolic model of Bacillus cereus VD214, version 2.01. It holds 3 reactions and 4 genes.

1. D-glycero-D-manno-heptose 1,7-bisphosphate phosphatase (GMHEPPA), EC 3.1.3.82, 3.1.3.83
   D-Glycero-D-manno-heptose 1,7-bisphosphate + H2O -> D-Glycero-D-manno-heptose 1-phosphate + phosphate  (cytosol)
   Genes: IKI_RS08400

2. 3-deoxy-manno-octulosonate cytidylyltransferase (KDOCT2), EC 2.7.7.38
   CTP + 3-Deoxy-D-manno-2-octulosonate -> CMP-3-deoxy-D-manno-octulosonate + Diphosphate  (cytosol)
   Genes: IKI_RS16370 or WP_000813595.1

3. dTDP-4-dehydrorhamnose reductase, reversible (TDPDRRr), EC 1.1.1.133
   dTDP-4-dehydro-6-deoxy-L-mannose(2-) + H+ + NADPH <-> dTDP-L-rhamnose + NADP+  (cytosol)
   Genes: IKI_RS03505 or IKI_RS03505